One subsystem of AGORA2 Helicobacter pylori CPY1662, a genome-scale metabolic model of Helicobacter pylori CPY1662, version 2.01: 12 reactions and 19 genes.
Reactions are grouped by the subsystem they have in other AGORA2 strains.

1. Acetyl Coenzyme A C-Acetyltransferase, EC 2.3.1.9
   2 Acetyl-CoA <=> Acetoacetyl-CoA + CoA  (cytoplasm)
   Genes: HPCPY1662_RS03150 or WP_001919104.1 or HPCPY1662_RS03150
   Rhea 21039; KEGG R00238; MetaNetX MNXR95194

2. anthranilate synthase, EC 4.1.3.27
   chorismate + L-glutamine => anthranilate + L-glutamate + H+ + Pyruvate  (cytoplasm)
   Genes: 992015.3.1346_2.peg or 992015.3.1347_1.peg
   MetaNetX MNXR32743

3. anthranilate phosphoribosyltransferase, EC 2.4.2.18
   anthranilate + 5-Phospho-alpha-D-ribose 1-diphosphate => Diphosphate + N-(5-Phospho-D-ribosyl)anthranilate  (cytoplasm)
   Genes: 992015.3.1345_5.peg
   MetaNetX MNXR68365

4. phosphoribosylanthranilate isomerase, EC 5.3.1.24
   N-(5-Phospho-D-ribosyl)anthranilate <=> 1-(2-Carboxyphenylamino)-1-deoxy-D-ribulose 5-phosphate  (cytoplasm)
   Genes: 992015.3.1344_9_6.peg
   MetaNetX MNXR4422

5. indole-3-glycerol-phosphate synthase, EC 4.1.1.48
   1-(2-Carboxyphenylamino)-1-deoxy-D-ribulose 5-phosphate + H+ => C-(3-Indolyl)-glycerol 3-phosphate + CO2 + H2O  (cytoplasm)
   Genes: 992015.3.1344_9_6.peg
   MetaNetX MNXR3091

6. tryptophan synthase (indoleglycerol phosphate), EC 4.2.1.20
   C-(3-Indolyl)-glycerol 3-phosphate + L-serine => Glyceraldehyde 3-phosphate + H2O + L-tryptophan  (cytoplasm)
   Genes: 992015.3.1342_10.peg or 992015.3.1343_11.peg
   MetaNetX MNXR7565

7. (1S,2R)-1-C-(indol-3-yl)glycerol 3-phosphate, EC 4.2.1.20
   C-(3-Indolyl)-glycerol 3-phosphate <=> Glyceraldehyde 3-phosphate + Indole  (cytoplasm)
   Genes: (HPCPY1662_RS08645 and HPCPY1662_RS08640) or HPCPY1662_RS05600
   MetaNetX MNXR9546

8. tryptophan synthase (indole), EC 4.2.1.122, 4.2.1.20
   Indole + L-serine => H2O + L-tryptophan  (cytoplasm)
   Genes: (HPCPY1662_RS08640 and HPCPY1662_RS08645) or HPCPY1662_RS05600

9. anthranilate synthase 2, EC 4.1.3.27
   chorismate + Ammonium => anthranilate + H2O + H+ + Pyruvate  (cytoplasm)
   Genes: HPCPY1662_RS08665 and HPCPY1662_RS08660
   MetaNetX MNXR81688

10. 5-(2-Formylethyl)-4,6-dihydroxypicolinate: NADP+ Oxidoreductase
   5-(beta-Formylethyl)-4,6-dihydroxypicolinate + H2O + NADP+ <=> 5-(beta-Carboxyethyl)-4,6-dihydroxypicolinate + 2 H+ + NADPH  (cytoplasm)
   Genes: HPCPY1662_RS08165 or WP_001920031.1

11. 5-(2-Formylethyl)-4,6-dihydroxypicolinate: NAD+ Oxidoreductase
   5-(beta-Formylethyl)-4,6-dihydroxypicolinate + H2O + NAD+ <=> 5-(beta-Carboxyethyl)-4,6-dihydroxypicolinate + 2 H+ + NADH  (cytoplasm)
   Genes: HPCPY1662_RS08165 or WP_001920031.1

12. Catalase, EC 1.11.1.6
   2 3-hydroxyanthranilate + 4 O2 => Cinnavalininate + 2 Hydrogen peroxide + 4 H+ + 2 superoxide  (cytoplasm)
   Genes: OW489_RS04900 [WP_000247385.1] or HPCPY1662_RS04040 or HPCPY1662_RS04075 or WP_001919290.1
   KEGG R02670

Genes: HPCPY1662_RS03150, WP_001919104.1, 992015.3.1345_5.peg, 992015.3.1346_2.peg, 992015.3.1347_1.peg, HPCPY1662_RS08665, HPCPY1662_RS08660, HPCPY1662_RS08165, WP_001920031.1, OW489_RS04900, HPCPY1662_RS04040, HPCPY1662_RS04075, WP_001919290.1, 992015.3.1344_9_6.peg, 992015.3.1342_10.peg, 992015.3.1343_11.peg, HPCPY1662_RS08640, HPCPY1662_RS08645, HPCPY1662_RS05600

Subsystem: Tryptophan metabolism